One subsystem of Path2Models BMID000000140254, a genome-scale metabolic model of Halobacterium salinarum (strain ATCC 700922 / JCM 11081 / NRC-1): 2 reactions and 2 genes.
The model assigns no subsystems; reactions are grouped by the KEGG pathway of their KEGG reaction, so a group may be only a fragment of its pathway. Arrows are two-way because the pipeline did not curate directions.

1. 4-Nitrophenyl phosphate phosphohydrolase, EC 3.1.3.1, 3.1.3.2, 3.1.3.41
   H2O + 4-nitrophenyl phosphate <-> H(+) + 4-nitrophenolate + phosphate  (intracellular)
   Genes: VNG_RS11575 [VNG6301G]

2. (S)-3-Hydroxybutanoyl-CoA hydro-lyase, EC 4.2.1.-, 4.2.1.116, 4.2.1.17, 4.2.1.55
   H2O + crotonoyl-CoA(4-) <-> (S)-3-hydroxybutanoyl-CoA(4-)  (intracellular)
   Genes: VNG_RS05125 [VNG1313G]

Subsystem: Aminobenzoate degradation